One subsystem of blankName (QuantitativeBiology/ai-hackathon-humangem), a genome-scale metabolic model of Homo sapiens: 32 reactions and 6 genes.

1. Acyl-[acyl-carrier-protein]:malonyl-[acyl-carrier-protein] C-acyltransferase (decarboxylating), EC 2.3.1.85, 2.3.1.179
   acetyl-[ACP] + H+ + malonyl-[ACP] => [ACP] + acetoacetyl-[ACP] + CO2  (cytosol)
   Genes: OXSM or FASN
   Evidence: PMID 11750882, 4452359, 6137188, 7567999, 7834997, 8962082

2. (3R)-3-hydroxybutanoyl-[acyl-carrier protein]:NADP+ oxidoreductase, EC 2.3.1.85, 2.3.1.86, 1.1.1.100
   acetoacetyl-[ACP] + H+ + NADPH => (R)-3-hydroxybutanoyl-[ACP] + NADP+  (cytosol)
   Genes: FASN
   Evidence: PMID 11750882, 4452359, 6137188, 7567999, 7834997, 8962082

3. (3R)-3-hydroxybutanoyl-[acyl-carrier-protein] hydro-lyase, EC 2.3.1.85, 4.2.1.59
   (R)-3-hydroxybutanoyl-[ACP] => but-2-enoyl-[ACP] + H2O  (cytosol)
   Genes: FASN
   Evidence: PMID 6137188, 8962082

4. butyryl-[acp]:NADP+ trans-2-oxidoreductase, EC 2.1.3.85, 1.3.1.39
   but-2-enoyl-[ACP] + H+ + NADPH => butyryl-[ACP] + NADP+  (cytosol)
   Genes: PECR or MECR or FASN

5. butyryl-[acyl-carrier protein]:malonyl-[acyl-carrier-protein] C-acyltransferase (decarboxylating), EC 2.3.1.85, 2.3.1.41, 2.3.1.179
   butyryl-[ACP] + H+ + malonyl-[ACP] => [ACP] + 3-oxohexanoyl-[ACP] + CO2  (cytosol)
   Genes: OXSM or FASN
   Evidence: PMID 11750882, 4452359, 6137188, 7567999, 7834997, 8962082

6. (3R)-3-hydroxyhexanoyl-[acyl-carrier-protein]:NADP+ oxidoreductase, EC 2.3.1.85, 2.3.1.86, 1.1.1.100
   3-oxohexanoyl-[ACP] + H+ + NADPH => D-3-hydroxyhexanoyl-[ACP] + NADP+  (cytosol)
   Genes: FASN
   Evidence: PMID 11750882, 4452359, 6137188, 7567999, 7834997, 8962082

7. (3R)-3-hydroxybutanoyl-[acyl-carrier-protein] hydro-lyase, EC 2.3.1.85, 4.2.1.59
   D-3-hydroxyhexanoyl-[ACP] => (2E)-hexenoyl-[ACP] + H2O  (cytosol)
   Genes: FASN
   Evidence: PMID 7567999

8. hexanoyl-[acp]:NADP+ trans-2-oxidoreductase, EC 2.3.1.85, 1.3.1.39
   (2E)-hexenoyl-[ACP] + H+ + NADPH => hexanoyl-[ACP] + NADP+  (cytosol)
   Genes: FASN
   Evidence: PMID 7567999

9. hexanoyl-[acyl-carrier protein]:malonyl-[acyl-carrier-protein] C-acyltransferase (decarboxylating), EC 2.3.1.85, 2.3.1.41, 2.3.1.179
   H+ + hexanoyl-[ACP] + malonyl-[ACP] => [ACP] + 3-oxooctanoyl-[ACP] + CO2  (cytosol)
   Genes: OXSM or FASN
   Evidence: PMID 11750882, 4452359, 6137188, 7567999, 7834997, 8962082

10. (3R)-3-hydroxyoctanoyl-[acyl-carrier-protein]:NADP+ oxidoreductase, EC 2.3.1.85, 2.3.1.86, 1.1.1.100
   3-oxooctanoyl-[ACP] + H+ + NADPH => (R)-3-hydroxyoctanoyl-[ACP] + NADP+  (cytosol)
   Genes: FASN
   Evidence: PMID 11750882, 4452359, 6137188, 7567999, 7834997, 8962082

11. (3R)-3-hydroxyoctanoyl-[acyl-carrier-protein] hydro-lyase, EC 2.3.1.85, 4.2.1.59
   (R)-3-hydroxyoctanoyl-[ACP] => (2E)-octenoyl-[ACP] + H2O  (cytosol)
   Genes: FASN
   Evidence: PMID 7567999

12. octanoyl-[acp]:NADP+ trans-2-oxidoreductase, EC 2.3.1.85, 1.3.1.39
   (2E)-octenoyl-[ACP] + H+ + NADPH => NADP+ + octanoyl-[ACP]  (cytosol)
   Genes: FASN
   Evidence: PMID 7567999

13. Octanoyl-[acyl-carrier protein]:malonyl-[acyl-carrier-protein] C-acyltransferase (decarboxylating), EC 2.3.1.85, 2.3.1.41, 2.3.1.179
   H+ + malonyl-[ACP] + octanoyl-[ACP] => [ACP] + 3-oxodecanoyl-[ACP] + CO2  (cytosol)
   Genes: OXSM or FASN
   Evidence: PMID 11750882, 4452359, 6137188, 7567999, 7834997, 8962082

14. (3R)-3-hydroxydecanoyl-[acyl-carrier-protein]:NADP+ oxidoreductase, EC 2.3.1.85, 2.3.1.86, 1.1.1.100
   3-oxodecanoyl-[ACP] + H+ + NADPH => (R)-3-hydroxydecanoyl-[ACP] + NADP+  (cytosol)
   Genes: FASN
   Evidence: PMID 11750882, 4452359, 6137188, 7567999, 7834997, 8962082

15. (3R)-3-hydroxydecanoyl-[acyl-carrier-protein] hydro-lyase, EC 2.3.1.85, 4.2.1.59
   (R)-3-hydroxydecanoyl-[ACP] => (2E)-decenoyl-[ACP] + H2O  (cytosol)
   Genes: FASN
   Evidence: PMID 7567999

16. decanoyl-[acp]:NADP+ trans-2-oxidoreductase, EC 2.3.1.85, 1.3.1.39
   (2E)-decenoyl-[ACP] + H+ + NADPH => decanoyl-[ACP] + NADP+  (cytosol)
   Genes: FASN
   Evidence: PMID 7567999

17. Decanoyl-[acyl-carrier protein]:malonyl-[acyl-carrier-protein] C-acyltransferase (decarboxylating), EC 2.3.1.85, 2.3.1.41, 2.3.1.179
   decanoyl-[ACP] + H+ + malonyl-[ACP] => [ACP] + 3-oxododecanoyl-[ACP] + CO2  (cytosol)
   Genes: OXSM or FASN
   Evidence: PMID 11750882, 4452359, 6137188, 7567999, 7834997, 8962082

18. (3R)-3-hydroxydodecanoyl-[acyl-carrier-protein]:NADP+ oxidoreductase, EC 2.3.1.85, 2.3.1.86, 1.1.1.100
   3-oxododecanoyl-[ACP] + H+ + NADPH => D-3-hydroxydodecanoyl-[ACP] + NADP+  (cytosol)
   Genes: FASN
   Evidence: PMID 11750882, 4452359, 6137188, 7567999, 7834997, 8962082

19. (3R)-3-hydroxydodecanoyl-[acyl-carrier-protein] hydro-lyase, EC 2.3.1.85, 4.2.1.59
   D-3-hydroxydodecanoyl-[ACP] => (2E)-dodecenoyl-[ACP] + H2O  (cytosol)
   Genes: FASN
   Evidence: PMID 7567999

20. dodecanoyl-[acp]:NADP+ trans-2-oxidoreductase, EC 2.3.1.85, 1.3.1.39
   (2E)-dodecenoyl-[ACP] + H+ + NADPH => dodecanoyl-[ACP] + NADP+  (cytosol)
   Genes: FASN
   Evidence: PMID 7567999

21. dodecanoyl-[acyl-carrier-protein]:malonyl-[acyl-carrier-protein] C-acyltransferase (decarboxylating), EC 2.3.1.85, 2.3.1.41, 2.3.1.179
   dodecanoyl-[ACP] + H+ + malonyl-[ACP] => [ACP] + 3-oxotetradecanoyl-[ACP] + CO2  (cytosol)
   Genes: OXSM or FASN
   Evidence: PMID 11750882, 4452359, 6137188, 7567999, 7834997, 8962082

22. (3R)-3-hydroxytetradecanoyl-[acyl-carrier-protein]:NADP+ oxidoreductase, EC 2.3.1.85, 2.3.1.86, 1.1.1.100
   3-oxotetradecanoyl-[ACP] + H+ + NADPH <=> HMA + NADP+  (cytosol)
   Genes: FASN
   Evidence: PMID 11750882, 4452359, 6137188, 7567999, 7834997, 8962082

23. (3R)-3-hydroxytetradecanoyl-[acyl-carrier-protein] hydro-lyase, EC 2.3.1.85, 4.2.1.59
   HMA => (2E)-tetradecenoyl-[ACP] + H2O  (cytosol)
   Genes: FASN
   Evidence: PMID 7567999

24. tetradecanoyl-[acp]:NADP+ trans-2-oxidoreductase, EC 2.3.1.85, 1.3.1.39
   (2E)-tetradecenoyl-[ACP] + H+ + NADPH => NADP+ + tetradecanoyl-[ACP]  (cytosol)
   Genes: FASN
   Evidence: PMID 7567999

25. Tetradecanoyl-[acyl-carrier protein]:malonyl-[acyl-carrier-protein] C-acyltransferase (decarboxylating), EC 2.3.1.85, 2.3.1.41, 2.3.1.179
   H+ + malonyl-[ACP] + tetradecanoyl-[ACP] => [ACP] + 3-oxohexadecanoyl-[ACP] + CO2  (cytosol)
   Genes: OXSM or FASN
   Evidence: PMID 11750882, 4452359, 6137188, 7567999, 7834997, 8962082

26. (3R)-3-hydroxypalmitoyl-[acyl-carrier-protein]:NADP+ oxidoreductase, EC 2.3.1.85, 2.3.1.86, 1.1.1.100
   3-oxohexadecanoyl-[ACP] + H+ + NADPH => (R)-3-hydroxypalmitoyl-[ACP] + NADP+  (cytosol)
   Genes: FASN
   Evidence: PMID 11750882, 4452359, 6137188, 7567999, 7834997, 8962082

27. (3R)-3-hydroxypalmitoyl-[acyl-carrier-protein] hydro-lyase, EC 2.3.1.85, 4.2.1.59
   (R)-3-hydroxypalmitoyl-[ACP] => (2E)-hexadecenoyl-[ACP] + H2O  (cytosol)
   Genes: FASN
   Evidence: PMID 7567999

28. hexadecanoyl-[acp]:NADP+ trans-2-oxidoreductase, EC 2.3.1.85, 1.3.1.39
   (2E)-hexadecenoyl-[ACP] + H+ + NADPH => hexadecanoyl-[ACP] + NADP+  (cytosol)
   Genes: FASN
   Evidence: PMID 7567999

29. acetyl-CoA:carbon-dioxide ligase (ADP-forming), EC 6.4.1.2
   acetyl-CoA + carboxybiotin-carboxyl-carrier => malonyl-CoA + apoC-lys_btn  (mitochondria)
   Genes: ACACB
   Evidence: PMID 10677481, 16721829, 17126822, 235695, 24055, 6116153, 6116159, 6116163, 6138355, 7732023, 9099716

30. MAR20112, EC 6.4.1.2
   ATP + HCO3- + apoC-lys_btn => ADP + carboxybiotin-carboxyl-carrier + H+ + Pi  (mitochondria)
   Genes: ACACB
   Evidence: PMID 10677481, 16721829, 17126822, 235695, 24055, 6116153, 6116159, 6116163, 6138355, 7732023, 9099716

31. biotin-carboxyl-carrier-protein:carbon-dioxide ligase (ADP-forming), EC 6.3.4.14
   apoC-lys_btn + ATP + HCO3- => ADP + carboxybiotin-carboxyl-carrier + H+ + Pi  (cytosol)
   Genes: ACACA

32. carboxybiotin-carboxyl-carrier-protein:acetyl-CoA carboxytransferase, EC 6.4.1.2
   acetyl-CoA + carboxybiotin-carboxyl-carrier => apoC-lys_btn + malonyl-CoA  (cytosol)
   Genes: ACACA

Subsystem: Fatty acid biosynthesis (even-chain)